A KEGG organism pathway
Organism: Lactiplantibacillus plantarum 16 (Prokaryotes > Bacteria > Bacilli > Lactiplantibacillus)
Genes are placed on KEGG's reference pathway by orthology. The organism may not use every step.

[Reaction sequence 1]
1. beta-D-Glucose 6-phosphate => D-Glucono-1,5-lactone 6-phosphate. beta-D-Glucose 6-phosphate + NADP+ <=> D-Glucono-1,5-lactone 6-phosphate + NADPH + H+ (R02736, EC 1.1.1.363, 1.1.1.49). Catalysed by glucose-6-phosphate 1-dehydrogenase: Lp16_2110. Alternatively: beta-D-Glucose 6-phosphate + NAD+ <=> D-Glucono-1,5-lactone 6-phosphate + NADH + H+ (R10907, EC 1.1.1.363). Catalysed by glucose-6-phosphate 1-dehydrogenase: Lp16_2110.
2. D-Glucono-1,5-lactone 6-phosphate => 6-Phospho-D-gluconate. D-Glucono-1,5-lactone 6-phosphate + H2O <=> 6-Phospho-D-gluconate (R02035, EC 3.1.1.31). Catalysed by 6-phosphogluconolactonase: Lp16_1735.
3. 6-Phospho-D-gluconate => D-Ribulose 5-phosphate. 6-Phospho-D-gluconate + NADP+ <=> D-Ribulose 5-phosphate + CO2 + NADPH + H+ (R01528, EC 1.1.1.44). Catalysed by 6-phosphogluconate dehydrogenase: Lp16_0966, Lp16_1167. Alternatively: 6-Phospho-D-gluconate + NAD+ <=> D-Ribulose 5-phosphate + CO2 + NADH + H+ (R10221, EC 1.1.1.343). Catalysed by 6-phosphogluconate dehydrogenase: Lp16_0966, Lp16_1167.
4. D-Ribulose 5-phosphate <=> D-Xylulose 5-phosphate (R01529, EC 5.1.3.1). Catalysed by ribulose-phosphate 3-epimerase: Lp16_1240.
5. From the product of step 3: D-Ribulose 5-phosphate <=> D-Ribose 5-phosphate. D-Ribose 5-phosphate <=> D-Ribulose 5-phosphate (R01056, EC 5.3.1.6). Catalysed by ribose 5-phosphate isomerase A: Lp16_0521, Lp16_0315.
6. D-Ribose 5-phosphate + D-Xylulose 5-phosphate <=> Sedoheptulose 7-phosphate + D-Glyceraldehyde 3-phosphate. Sedoheptulose 7-phosphate + D-Glyceraldehyde 3-phosphate <=> D-Ribose 5-phosphate + D-Xylulose 5-phosphate (R01641, EC 2.2.1.1). Catalysed by transketolase: Lp16_0871, Lp16_2764.
7. Sedoheptulose 7-phosphate + D-Glyceraldehyde 3-phosphate <=> D-Erythrose 4-phosphate + D-Fructose 6-phosphate (R08575, EC 2.2.1.2). Catalysed by transaldolase: Lp16_2765.
8. D-Erythrose 4-phosphate + D-Xylulose 5-phosphate <=> D-Fructose 6-phosphate + D-Glyceraldehyde 3-phosphate. D-Fructose 6-phosphate + D-Glyceraldehyde 3-phosphate <=> D-Erythrose 4-phosphate + D-Xylulose 5-phosphate (R01067, EC 2.2.1.1). Catalysed by transketolase: Lp16_0871, Lp16_2764.
9. D-Fructose 6-phosphate <=> alpha-D-Glucose 6-phosphate. alpha-D-Glucose 6-phosphate <=> D-Fructose 6-phosphate (R13199, EC 5.3.1.9). Catalysed by glucose-6-phosphate isomerase: Lp16_1987.
10. alpha-D-Glucose 6-phosphate <=> beta-D-Glucose 6-phosphate (R02739, EC 5.3.1.9). Catalysed by glucose-6-phosphate isomerase: Lp16_1987.

[Reaction sequence 2 (genes listed for only part of it)]
1. D-Ribulose 5-phosphate + Formaldehyde <=> D-arabino-Hex-3-ulose 6-phosphate. Reaction R05338. No gene is listed for this step.
2. D-arabino-Hex-3-ulose 6-phosphate <=> D-Fructose 6-phosphate. Reaction R05339. No gene is listed for this step.
3. D-Fructose 6-phosphate => D-Fructose 1,6-bisphosphate. ATP + D-Fructose 6-phosphate <=> ADP + D-Fructose 1,6-bisphosphate (R00756, EC 2.7.1.11). Catalysed by 6-phosphofructokinase 1: Lp16_1469.
4. D-Fructose 1,6-bisphosphate <=> D-Glyceraldehyde 3-phosphate. D-Fructose 1,6-bisphosphate <=> Glycerone phosphate + D-Glyceraldehyde 3-phosphate (R01068, EC 4.1.2.13). Catalysed by fructose-bisphosphate aldolase, class II: Lp16_0293.

[Further reactions]
- D-Ribose 5-phosphate <=> 5-Phospho-alpha-D-ribose 1-diphosphate. ATP + D-Ribose 5-phosphate <=> AMP + 5-Phospho-alpha-D-ribose 1-diphosphate (R01049, EC 2.7.6.1). Catalysed by ribose-phosphate pyrophosphokinase: Lp16_0423, Lp16_1692.
- D-Xylulose 5-phosphate => D-Glyceraldehyde 3-phosphate. D-Xylulose 5-phosphate + Orthophosphate <=> Acetyl phosphate + D-Glyceraldehyde 3-phosphate + H2O (R01621, EC 4.1.2.9). Catalysed by xylulose-5-phosphate/fructose-6-phosphate phosphoketolase: Lp16_2776, Lp16_2092.
- alpha-D-Glucose 6-phosphate <=> beta-D-Fructose 6-phosphate (R02740, EC 5.3.1.9). Catalysed by glucose-6-phosphate isomerase: Lp16_1987.
- D-Gluconic acid => 6-Phospho-D-gluconate. ATP + D-Gluconic acid <=> ADP + 6-Phospho-D-gluconate (R01737, EC 2.7.1.12). Catalysed by gluconokinase: Lp16_0965.
- D-Ribose <=> D-Ribose 5-phosphate. ATP + D-Ribose <=> ADP + D-Ribose 5-phosphate (R01051, EC 2.7.1.15). Catalysed by ribokinase: Lp16_1768, Lp16_2814.
- alpha-D-Ribose 1-phosphate <=> D-Ribose 5-phosphate (R01057, EC 5.4.2.2). Catalysed by phosphoglucomutase: Lp16_0604.
- Deoxyribose <=> 2-Deoxy-D-ribose 5-phosphate. 2-Deoxy-D-ribose 5-phosphate + ADP <=> Deoxyribose + ATP (R02750, EC 2.7.1.15). Catalysed by ribokinase: Lp16_1768, Lp16_2814.

Name of this pathway: Pentose phosphate pathway - Lactiplantibacillus plantarum 16
KEGG pathway lpz00030
Class: Metabolism > Carbohydrate metabolism

[Modules complete in this genome]
- Pentose phosphate pathway (Pentose phosphate cycle) (M00004)
- PRPP biosynthesis, ribose-5P => PRPP (M00005)
- Pentose phosphate pathway, oxidative phase, glucose-6P => ribulose-5P (M00006)
- Pentose phosphate pathway, non-oxidative phase, fructose-6P => ribose-5P (M00007)
